A KEGG organism pathway
Organism: Delftia tsuruhatensis (Prokaryotes > Bacteria > Betaproteobacteria > Delftia) (part 4 of 9)
Genes are placed on KEGG's reference pathway by orthology. The organism may not use every step.

Reaction sequence 47
(3) 3-(4-Hydroxyphenyl)pyruvate <=> L-Tyrosine. L-Tyrosine + 2-Oxoglutarate <=> 3-(4-Hydroxyphenyl)pyruvate + L-Glutamate (R00734, EC 2.6.1.1, 2.6.1.57, 2.6.1.9). Catalysed by aspartate aminotransferase: BI380_26205; histidinol-phosphate aminotransferase: BI380_09670, BI380_22515, BI380_27505; aromatic-amino-acid transaminase: BI380_06025, BI380_13380.

Reaction sequence 48
(1) L-Glutamate <=> L-Glutamyl 5-phosphate. ATP + L-Glutamate <=> ADP + L-Glutamyl 5-phosphate (R00239, EC 2.7.2.11). Catalysed by glutamate 5-kinase: BI380_27710.
(2) L-Glutamyl 5-phosphate <=> L-Glutamate 5-semialdehyde. L-Glutamate 5-semialdehyde + Orthophosphate + NADP+ <=> L-Glutamyl 5-phosphate + NADPH + H+ (R03313, EC 1.2.1.41). Catalysed by glutamate-5-semialdehyde dehydrogenase: BI380_21505.
(3) L-Glutamate 5-semialdehyde <=> (S)-1-Pyrroline-5-carboxylate. L-Glutamate 5-semialdehyde <=> (S)-1-Pyrroline-5-carboxylate + H2O (R03314). Non-enzymatic.
(4) (S)-1-Pyrroline-5-carboxylate <=> L-Proline. L-Proline + NADP+ <=> (S)-1-Pyrroline-5-carboxylate + NADPH + H+ (R01251, EC 1.5.1.2). Catalysed by pyrroline-5-carboxylate reductase: BI380_19610.

Reaction sequence 49
(1) Nitrate <=> Nitrite. Nitrite + Acceptor + H2O <=> Nitrate + Reduced acceptor (R00798, EC 1.7.99.-). Catalysed by nitrate reductase / nitrite oxidoreductase, alpha subunit: BI380_19110; nitrate reductase / nitrite oxidoreductase, beta subunit: BI380_19105; assimilatory nitrate reductase catalytic subunit: BI380_12385; nitrate reductase gamma subunit: BI380_19095. Alternatively: Nitrate + Hydroquinone <=> Nitrite + Quinone + H2O (R09497, EC 1.7.5.1). Catalysed by nitrate reductase / nitrite oxidoreductase, alpha subunit: BI380_19110; nitrate reductase / nitrite oxidoreductase, beta subunit: BI380_19105; nitrate reductase gamma subunit: BI380_19095.
(2) Nitrite <=> Ammonia. Ammonia + 3 NAD+ + 2 H2O <=> Nitrite + 3 NADH + 3 H+ (R00787, EC 1.7.1.15). Catalysed by nitrite reductase (NADH) large subunit: BI380_14950; nitrite reductase (NADH) small subunit: BI380_14955.

Reaction sequence 50
(1) Phosphatidate <=> CDP-diacylglycerol. CTP + Phosphatidate <=> Diphosphate + CDP-diacylglycerol (R01799, EC 2.7.7.41). Catalysed by phosphatidate cytidylyltransferase: BI380_28745, BI380_30950.
(2) CDP-diacylglycerol <=> Phosphatidylserine. CDP-diacylglycerol + L-Serine <=> CMP + Phosphatidylserine (R01800, EC 2.7.8.8). Catalysed by CDP-diacylglycerol---serine O-phosphatidyltransferase: BI380_31350.
(3) Phosphatidylserine <=> Phosphatidylethanolamine. Phosphatidylserine <=> Phosphatidylethanolamine + CO2 (R02055, EC 4.1.1.65). Catalysed by phosphatidylserine decarboxylase: BI380_00420.

Reaction sequence 51
(1) Carbamoyl phosphate + L-Ornithine <=> L-Citrulline. Carbamoyl phosphate + L-Ornithine <=> Orthophosphate + L-Citrulline (R01398, EC 2.1.3.3). Catalysed by ornithine carbamoyltransferase: BI380_13335.
(2) L-Citrulline + L-Aspartate <=> N-(L-Arginino)succinate. ATP + L-Citrulline + L-Aspartate <=> AMP + Diphosphate + N-(L-Arginino)succinate (R01954, EC 6.3.4.5). Catalysed by argininosuccinate synthase: BI380_32040.
(3) N-(L-Arginino)succinate <=> L-Arginine + Fumarate. N-(L-Arginino)succinate <=> Fumarate + L-Arginine (R01086, EC 4.3.2.1). Catalysed by argininosuccinate lyase: BI380_28615.

Reaction sequence 52
(1) L-Serine <=> O-Acetyl-L-serine. L-Serine + Acetyl-CoA <=> O-Acetyl-L-serine + CoA (R00586, EC 2.3.1.30). Catalysed by serine O-acetyltransferase: BI380_12715, BI380_26120.
(2) O-Acetyl-L-serine + Hydrogen sulfide <=> L-Cysteine. O-Acetyl-L-serine + Hydrogen sulfide <=> L-Cysteine + Acetate (R00897, EC 2.5.1.47). Catalysed by cysteine synthase: BI380_17225, BI380_29480.

Reaction sequence 53
(1) L-Glutamate <=> gamma-L-Glutamyl-L-cysteine. ATP + L-Glutamate + L-Cysteine <=> ADP + Orthophosphate + gamma-L-Glutamyl-L-cysteine (R00894, EC 6.3.2.2). Catalysed by glutamate---cysteine ligase: BI380_11915, BI380_21490; glutamate---cysteine ligase / carboxylate-amine ligase: BI380_21145.
(2) gamma-L-Glutamyl-L-cysteine <=> Glutathione. ATP + gamma-L-Glutamyl-L-cysteine + Glycine <=> ADP + Orthophosphate + Glutathione (R00497, EC 6.3.2.3). Catalysed by glutathione synthase: BI380_21475.

Reaction sequence 54
(1) Acetyl-CoA <=> Acetyl phosphate. Acetyl-CoA + Orthophosphate <=> CoA + Acetyl phosphate (R00230, EC 2.3.1.8). Catalysed by phosphate acetyltransferase: BI380_20950.
(2) Acetyl phosphate <=> Acetate. ATP + Acetate <=> ADP + Acetyl phosphate (R00315, EC 2.7.2.1). Catalysed by acetate kinase: BI380_20955.

Reaction sequence 55
(1) L-Proline <=> (S)-1-Pyrroline-5-carboxylate. L-Proline + Quinone <=> (S)-1-Pyrroline-5-carboxylate + Hydroquinone (R01253, EC 1.5.5.2). Catalysed by RHH-type transcriptional regulator, proline utilization regulon repressor / proline dehydrogenase / delta 1-pyrroline-5-carboxylate dehydrogenase: putA (BI380_25240).
(2) (S)-1-Pyrroline-5-carboxylate <=> L-Glutamate 5-semialdehyde. L-Glutamate 5-semialdehyde <=> (S)-1-Pyrroline-5-carboxylate + H2O (R03314). Non-enzymatic.
(3) L-Glutamate 5-semialdehyde <=> L-Glutamate. L-Glutamate 5-semialdehyde + NADP+ + H2O <=> L-Glutamate + NADPH + H+ (R13148, EC 1.2.1.88). Catalysed by RHH-type transcriptional regulator, proline utilization regulon repressor / proline dehydrogenase / delta 1-pyrroline-5-carboxylate dehydrogenase: putA.

Reaction sequence 56 (genes listed for only part of it)
(1) Uroporphyrinogen III <=> Precorrin 2. Reaction R03194 (BI380_12395, BI380_13080), as in step 1 of reaction sequence 8.
(2) Precorrin 2 <=> Sirohydrochlorin. Reaction R03947. No gene is listed for this step.
(3) Sirohydrochlorin <=> Cobalt-sirohydrochlorin. Sirohydrochlorin + Cobalt ion <=> Cobalt-sirohydrochlorin + 2 H+ (R05807, EC 4.99.1.3). Catalysed by sirohydrochlorin cobaltochelatase: BI380_03660.
(4) Cobalt-sirohydrochlorin <=> Cobalt-factor III. Cobalt-sirohydrochlorin + S-Adenosyl-L-methionine <=> Cobalt-factor III + S-Adenosyl-L-homocysteine (R05808, EC 2.1.1.151). Catalysed by precorrin-2/cobalt-factor-2 C20-methyltransferase: BI380_25845.
(5) Cobalt-factor III <=> Cobalt-precorrin 4. S-Adenosyl-L-methionine + Cobalt-factor III + Reduced acceptor <=> S-Adenosyl-L-homocysteine + Cobalt-precorrin 4 + Acceptor (R11580, EC 2.1.1.272). Catalysed by precorrin-3B C17-methyltransferase / cobalt-factor III methyltransferase: BI380_25850.
(6) Cobalt-precorrin 4 <=> Cobalt-precorrin 5A. Cobalt-precorrin 4 + S-Adenosyl-L-methionine <=> Cobalt-precorrin 5A + S-Adenosyl-L-homocysteine (R05810, EC 2.1.1.271). Catalysed by precorrin-4/cobalt-precorrin-4 C11-methyltransferase: BI380_25870.
(7) Cobalt-precorrin 5A <=> Cobalt-precorrin 5B. Cobalt-precorrin 5A + H2O <=> Cobalt-precorrin 5B + Acetaldehyde (R07772, EC 3.7.1.12). Catalysed by cobalt-precorrin 5A hydrolase: BI380_25865.
(8) Cobalt-precorrin 5B <=> Cobalt-precorrin 6. Reaction R07773. No gene is listed for this step.
(9) Cobalt-precorrin 6 <=> Cobalt-dihydro-precorrin 6. Cobalt-precorrin 6 + NADH + H+ <=> Cobalt-dihydro-precorrin 6 + NAD+ (R05812, EC 1.3.1.106). Catalysed by precorrin-6A/cobalt-precorrin-6A reductase: BI380_25855.
(10) Cobalt-dihydro-precorrin 6 <=> Cobalt-precorrin 7. Cobalt-dihydro-precorrin 6 + S-Adenosyl-L-methionine <=> Cobalt-precorrin 7 + S-Adenosyl-L-homocysteine + CO2 (R07774, EC 2.1.1.196). Catalysed by precorrin-6B C5,15-methyltransferase / cobalt-precorrin-6B C5,C15-methyltransferase: BI380_25860.
(11) Cobalt-precorrin 7 <=> Cobalt-precorrin 8. Cobalt-precorrin 7 + S-Adenosyl-L-methionine <=> Cobalt-precorrin 8 + S-Adenosyl-L-homocysteine (R07775, EC 2.1.1.289). Catalysed by precorrin-6B C5,15-methyltransferase / cobalt-precorrin-6B C5,C15-methyltransferase: BI380_25860.
(12) Cobalt-precorrin 8 <=> Cobyrinate (R05814, EC 5.4.99.60). Catalysed by precorrin-8X/cobalt-precorrin-8 methylmutase: cobH.
(13) Cobyrinate <=> Cob(II)yrinate a,c diamide. Cobyrinate + 2 L-Glutamine + 2 ATP + 2 H2O <=> Cob(II)yrinate a,c diamide + 2 L-Glutamate + 2 ADP + 2 Orthophosphate (R05815, EC 6.3.5.11). Catalysed by cobyrinic acid a,c-diamide synthase: BI380_09735.

Reaction sequence 57 (genes listed for only part of it)
(1) UDP-N-acetyl-alpha-D-glucosamine <=> UDP-3-O-(3-hydroxytetradecanoyl)-N-acetylglucosamine. (3R)-3-Hydroxytetradecanoyl-[acyl-carrier protein] + UDP-N-acetyl-alpha-D-glucosamine <=> Acyl-carrier protein + UDP-3-O-(3-hydroxytetradecanoyl)-N-acetylglucosamine (R04567, EC 2.3.1.129). Catalysed by UDP-N-acetylglucosamine acyltransferase: BI380_30985.
(2) UDP-3-O-(3-hydroxytetradecanoyl)-N-acetylglucosamine <=> UDP-3-O-(3-hydroxytetradecanoyl)-D-glucosamine. UDP-3-O-(3-hydroxytetradecanoyl)-N-acetylglucosamine + H2O <=> UDP-3-O-(3-hydroxytetradecanoyl)-D-glucosamine + Acetate (R04587, EC 3.5.1.108). Catalysed by UDP-3-O-[3-hydroxymyristoyl] N-acetylglucosamine deacetylase: BI380_17050.
(3) UDP-3-O-(3-hydroxytetradecanoyl)-D-glucosamine <=> UDP-2,3-bis(3-hydroxytetradecanoyl)glucosamine. UDP-3-O-(3-hydroxytetradecanoyl)-D-glucosamine + (3R)-3-Hydroxytetradecanoyl-[acyl-carrier protein] <=> UDP-2,3-bis(3-hydroxytetradecanoyl)glucosamine + Acyl-carrier protein (R04550, EC 2.3.1.191). Catalysed by UDP-3-O-[3-hydroxymyristoyl] glucosamine N-acyltransferase: BI380_30975.
(4) UDP-2,3-bis(3-hydroxytetradecanoyl)glucosamine <=> Lipid X. UDP-2,3-bis(3-hydroxytetradecanoyl)glucosamine + H2O <=> UMP + Lipid X (R04549, EC 3.6.1.54). Catalysed by UDP-2,3-diacylglucosamine hydrolase: BI380_11755.
(5) UDP-2,3-bis(3-hydroxytetradecanoyl)glucosamine + Lipid X <=> Lipid A disaccharide. UDP-2,3-bis(3-hydroxytetradecanoyl)glucosamine + Lipid X <=> UDP + Lipid A disaccharide (R04606, EC 2.4.1.182). Catalysed by lipid-A-disaccharide synthase: BI380_30990.
(6) Lipid A disaccharide <=> 2,3,2'3'-Tetrakis(3-hydroxytetradecanoyl)-D-glucosaminyl-1,6-beta-D-glucosamine 1,4'-bisphosphate. ATP + Lipid A disaccharide <=> ADP + 2,3,2'3'-Tetrakis(3-hydroxytetradecanoyl)-D-glucosaminyl-1,6-beta-D-glucosamine 1,4'-bisphosphate (R04657, EC 2.7.1.130). Catalysed by tetraacyldisaccharide 4'-kinase: BI380_04110.
(7) 2,3,2'3'-Tetrakis(3-hydroxytetradecanoyl)-D-glucosaminyl-1,6-beta-D-glucosamine 1,4'-bisphosphate <=> 3-Deoxy-D-manno-octulosonyl-lipid IV(A). 2,3,2'3'-Tetrakis(3-hydroxytetradecanoyl)-D-glucosaminyl-1,6-beta-D-glucosamine 1,4'-bisphosphate + CMP-3-deoxy-D-manno-octulosonate <=> 3-Deoxy-D-manno-octulosonyl-lipid IV(A) + CMP (R04658, EC 2.4.99.12). Catalysed by 3-deoxy-D-manno-octulosonic-acid transferase: BI380_05820.
(8) 3-Deoxy-D-manno-octulosonyl-lipid IV(A) <=> KDO2-lipid IVA. 3-Deoxy-D-manno-octulosonyl-lipid IV(A) + CMP-3-deoxy-D-manno-octulosonate <=> KDO2-lipid IVA + CMP (R05074, EC 2.4.99.13). Catalysed by 3-deoxy-D-manno-octulosonic-acid transferase: BI380_05820.
(9) KDO2-lipid IVA <=> Lauroyl-KDO2-lipid IV(A). Dodecanoyl-[acyl-carrier protein] + KDO2-lipid IVA <=> Lauroyl-KDO2-lipid IV(A) + Acyl-carrier protein (R05146, EC 2.3.1.241). Catalysed by Kdo2-lipid IVA lauroyltransferase/acyltransferase: BI380_27095, BI380_27100.
(10) Lauroyl-KDO2-lipid IV(A) <=> KDO2-lipid A. Reaction R05075. No gene is listed for this step.

Reaction sequence 58 (genes listed for only part of it)
(1) beta-D-Glucose 6-phosphate <=> D-Glucono-1,5-lactone 6-phosphate. beta-D-Glucose 6-phosphate + NADP+ <=> D-Glucono-1,5-lactone 6-phosphate + NADPH + H+ (R02736, EC 1.1.1.363, 1.1.1.49). Catalysed by glucose-6-phosphate 1-dehydrogenase: BI380_27115. Alternatively: beta-D-Glucose 6-phosphate + NAD+ <=> D-Glucono-1,5-lactone 6-phosphate + NADH + H+ (R10907, EC 1.1.1.363). Catalysed by glucose-6-phosphate 1-dehydrogenase: BI380_27115.
(2) D-Glucono-1,5-lactone 6-phosphate <=> 6-Phospho-D-gluconate. Reaction R02035. No gene is listed for this step.
(3) 6-Phospho-D-gluconate <=> D-Ribulose 5-phosphate. Reaction R01528 or R10221. No gene is listed for this step.
(4) D-Ribulose 5-phosphate <=> D-Xylulose 5-phosphate. Reaction R01529 (BI380_21125), as in step 4 of reaction sequence 31.
(5) From the product of step 3: D-Ribulose 5-phosphate <=> D-Ribose 5-phosphate. Reaction R01056 (BI380_05930, BI380_00810), as in step 5 of reaction sequence 31.
(6) D-Ribose 5-phosphate + D-Xylulose 5-phosphate <=> Sedoheptulose 7-phosphate + D-Glyceraldehyde 3-phosphate. Reaction R01641 (BI380_20005, BI380_21090, BI380_21095), as in step 3 of reaction sequence 31.
(7) Sedoheptulose 7-phosphate + D-Glyceraldehyde 3-phosphate <=> D-Erythrose 4-phosphate + D-Fructose 6-phosphate. Reaction R08575 (BI380_26670), as in step 2 of reaction sequence 31.
(8) D-Erythrose 4-phosphate + D-Xylulose 5-phosphate <=> D-Fructose 6-phosphate + D-Glyceraldehyde 3-phosphate. Reaction R01067 (BI380_20005, BI380_21090, BI380_21095), as in step 1 of reaction sequence 31.
(9) D-Fructose 6-phosphate <=> alpha-D-Glucose 6-phosphate. alpha-D-Glucose 6-phosphate <=> D-Fructose 6-phosphate (R13199, EC 5.3.1.9). Catalysed by glucose-6-phosphate isomerase: BI380_26675, BI380_27120.
(10) alpha-D-Glucose 6-phosphate <=> beta-D-Glucose 6-phosphate (R02739, EC 5.1.3.15, 5.3.1.9). Catalysed by glucose-6-phosphate 1-epimerase: BI380_27530; glucose-6-phosphate isomerase: BI380_26675, BI380_27120.

Reaction sequence 59 (genes listed for only part of it)
(1) alpha-D-Glucose <=> alpha-D-Glucose 6-phosphate. Reaction R01786 or R02189 or R09085. No gene is listed for this step.
(2) alpha-D-Glucose 6-phosphate <=> D-Fructose 6-phosphate. Reaction R13199 (BI380_26675, BI380_27120), as in step 9 of reaction sequence 58.
(3) D-Fructose 6-phosphate <=> D-Fructose 1,6-bisphosphate. ATP + D-Fructose 6-phosphate <=> ADP + D-Fructose 1,6-bisphosphate (R00756, EC 2.7.1.11). Catalysed by ATP-dependent phosphofructokinase / diphosphate-dependent phosphofructokinase: BI380_28990.
(4) D-Fructose 1,6-bisphosphate <=> Glycerone phosphate + D-Glyceraldehyde 3-phosphate. Reaction R01068 (BI380_20020), as in step 7 of reaction sequence 13.
(5) Glycerone phosphate <=> D-Glyceraldehyde 3-phosphate. Reaction R01015 (BI380_29355), as in step 6 of reaction sequence 13.
(6) D-Glyceraldehyde 3-phosphate <=> 3-Phospho-D-glyceroyl phosphate. Reaction R01061 (BI380_20000), as in step 5 of reaction sequence 13.
(7) 3-Phospho-D-glyceroyl phosphate <=> 3-Phospho-D-glycerate. Reaction R01512 (BI380_20550), as in step 4 of reaction sequence 13.
(8) 3-Phospho-D-glycerate <=> 2-Phospho-D-glycerate. Reaction R01518 (gpmA, BI380_18435), as in step 3 of reaction sequence 13.
(9) 2-Phospho-D-glycerate <=> Phosphoenolpyruvate. Reaction R00658 (BI380_02465, BI380_29730), as in step 2 of reaction sequence 13.
(10) Phosphoenolpyruvate <=> Pyruvate. ATP + Pyruvate <=> ADP + Phosphoenolpyruvate (R00200, EC 2.7.1.40). Catalysed by pyruvate kinase: BI380_20045.

Reaction sequence 60 (genes listed for only part of it)
(1) L-Aspartate <=> 4-Phospho-L-aspartate. Reaction R00480 (BI380_11715), as in step 1 of reaction sequence 9.
(2) 4-Phospho-L-aspartate <=> L-Aspartate 4-semialdehyde. Reaction R02291 (BI380_29070), as in step 2 of reaction sequence 9.
(3) L-Aspartate 4-semialdehyde <=> L-Homoserine. Reaction R01773 (BI380_29175), as in step 3 of reaction sequence 23. Alternatively: Reaction R01775 (BI380_29175), as in step 3 of reaction sequence 23.
(4) L-Homoserine <=> O-Succinyl-L-homoserine. Succinyl-CoA + L-Homoserine <=> CoA + O-Succinyl-L-homoserine (R01777, EC 2.3.1.46). Catalysed by homoserine O-acetyltransferase/O-succinyltransferase: BI380_21725.
(5) O-Succinyl-L-homoserine <=> L-Cystathionine. Reaction R03260. No gene is listed for this step.
(6) From the product of step 3: L-Homoserine <=> O-Phospho-L-homoserine. Reaction R01771 (BI380_28560), as in step 4 of reaction sequence 23.
(7) O-Phospho-L-homoserine <=> L-Cystathionine. Reaction R13363. No gene is listed for this step.
(8) L-Cystathionine <=> L-Homocysteine. L-Cystathionine + H2O <=> L-Homocysteine + Ammonia + Pyruvate (R01286, EC 4.4.1.13). Catalysed by cysteine-S-conjugate beta-lyase: BI380_06190, BI380_23140, BI380_26180.
(9) L-Homocysteine <=> L-Methionine. 5-Methyltetrahydrofolate + L-Homocysteine <=> Tetrahydrofolate + L-Methionine (R00946, EC 2.1.1.13). Catalysed by 5-methyltetrahydrofolate--homocysteine methyltransferase: BI380_22590. Alternatively: 5-Methyltetrahydropteroyltri-L-glutamate + L-Homocysteine <=> Tetrahydropteroyltri-L-glutamate + L-Methionine (R04405, EC 2.1.1.14). Catalysed by 5-methyltetrahydropteroyltriglutamate--homocysteine methyltransferase: BI380_07365.

Reaction sequence 61 (genes listed for only part of it)
(1) Acetyl-CoA <=> Pyruvate. Reaction R01196 or R10866. No gene is listed for this step.
(2) Pyruvate <=> Phosphoenolpyruvate. ATP + Pyruvate + H2O <=> AMP + Phosphoenolpyruvate + Orthophosphate (R00199, EC 2.7.9.2). Catalysed by pyruvate, water dikinase: BI380_29945.
(3) Phosphoenolpyruvate <=> Oxaloacetate. Orthophosphate + Oxaloacetate <=> H2O + Phosphoenolpyruvate + CO2 (R00345, EC 4.1.1.31). Catalysed by phosphoenolpyruvate carboxylase: BI380_13065.
(4) Oxaloacetate <=> (S)-Malate. Reaction R00342 (BI380_12120), as in step 10 of reaction sequence 4.
(5) (S)-Malate <=> Fumarate. Reaction R01082 (BI380_09995, BI380_09990, fumC), as in step 9 of reaction sequence 4.
(6) Fumarate <=> Succinate. Reaction R02164 (BI380_12140, BI380_12145, BI380_12130, BI380_12135), as in step 8 of reaction sequence 4.
(7) Succinate <=> Succinyl-CoA. Reaction R00405 (BI380_20330, BI380_20325), as in step 7 of reaction sequence 4.
(8) Succinyl-CoA <=> 2-Oxoglutarate. Reaction R01197. No gene is listed for this step.
(9) 2-Oxoglutarate <=> Isocitrate. Reaction R00267 (BI380_04415, BI380_04495), as in step 3 of reaction sequence 4.
(10) Isocitrate <=> cis-Aconitate. Reaction R01900 (acnA, BI380_12100), as in step 2 of reaction sequence 4.
(11) cis-Aconitate <=> Citrate. Reaction R01325 (acnA, BI380_12100), as in step 2 of reaction sequence 4.
(12) Citrate <=> (3S)-Citryl-CoA. Reaction R01322. No gene is listed for this step.
(13) (3S)-Citryl-CoA <=> Oxaloacetate + Acetyl-CoA. Reaction R00354. No gene is listed for this step.

Reaction sequence 62 (genes listed for only part of it)
(1) D-Ribulose 1,5-bisphosphate <=> 2-Phosphoglycolate + 3-Phospho-D-glycerate. Reaction R03140. No gene is listed for this step.
(2) 2-Phosphoglycolate <=> Glycolate. 2-Phosphoglycolate + H2O <=> Glycolate + Orthophosphate (R01334, EC 3.1.3.18). Catalysed by phosphoglycolate phosphatase: BI380_21015, BI380_28865.
(3) Glycolate + Oxygen <=> Glyoxylate + Hydrogen peroxide (R00475, EC 1.1.3.15). Catalysed by glycolate dehydrogenase FAD-linked subunit: BI380_19175; glycolate dehydrogenase FAD-binding subunit: BI380_23410; glycolate dehydrogenase iron-sulfur subunit: BI380_23420.
(4) Hydrogen peroxide => Oxygen. 2 Hydrogen peroxide <=> Oxygen + 2 H2O (R00009, EC 1.11.1.6). Catalysed by catalase: BI380_07105, BI380_07540, BI380_23225.
(5) From the product of step 3: Glyoxylate + L-Glutamate <=> 2-Oxoglutarate + Glycine. Glycine + 2-Oxoglutarate <=> Glyoxylate + L-Glutamate (R00372, EC 2.6.1.44, 2.6.1.-). Catalysed by alanine-glyoxylate transaminase / serine-glyoxylate transaminase / serine-pyruvate transaminase: BI380_08060; 2-aminoadipate transaminase: BI380_09550, BI380_24610, BI380_26735.
  Alternative to step 5: Glyoxylate <=> Glycine. L-Alanine + Glyoxylate <=> Pyruvate + Glycine (R00369, EC 2.6.1.44, 2.6.1.-). Catalysed by alanine-glyoxylate transaminase / serine-glyoxylate transaminase / serine-pyruvate transaminase: BI380_08060; 2-aminoadipate transaminase: BI380_09550, BI380_24610, BI380_26735.
(6) Glycine <=> L-Serine. 5,10-Methylenetetrahydrofolate + Glycine + H2O <=> Tetrahydrofolate + L-Serine (R00945, EC 2.1.2.1). Catalysed by glycine hydroxymethyltransferase: glyA (BI380_04685), BI380_04710, glyA (BI380_30870).
(7) L-Serine + Glyoxylate <=> Hydroxypyruvate + Glycine (R00588, EC 2.6.1.45). Catalysed by alanine-glyoxylate transaminase / serine-glyoxylate transaminase / serine-pyruvate transaminase: BI380_08060.
(8) Hydroxypyruvate <=> D-Glycerate. D-Glycerate + NAD+ <=> Hydroxypyruvate + NADH + H+ (R01388, EC 1.1.1.81). Catalysed by glyoxylate/hydroxypyruvate/2-ketogluconate reductase: BI380_32295; glyoxylate/hydroxypyruvate reductase: BI380_17660, BI380_25095, BI380_26880. Alternatively: D-Glycerate + NADP+ <=> Hydroxypyruvate + NADPH + H+ (R01392, EC 1.1.1.79, 1.1.1.81). Catalysed by glyoxylate/hydroxypyruvate/2-ketogluconate reductase: BI380_32295; glyoxylate/hydroxypyruvate reductase: BI380_17660, BI380_25095, BI380_26880.
(9) D-Glycerate <=> 3-Phospho-D-glycerate. Reaction R01514. No gene is listed for this step.
(10) From the product of step 7: Glycine <=> Ammonia. Reaction R01221 (BI380_07465, BI380_03460, BI380_05885, BI380_06100, gcvT, BI380_07460), as in step 4 of reaction sequence 39.

Reaction sequence 63 (genes listed for only part of it)
(1) Malonyl-[acyl-carrier protein] <=> Malonyl-[acp] methyl ester. S-Adenosyl-L-methionine + Malonyl-[acyl-carrier protein] <=> S-Adenosyl-L-homocysteine + Malonyl-[acp] methyl ester (R09543, EC 2.1.1.197). Catalysed by malonyl-CoA O-methyltransferase: BI380_15965.
(2) Malonyl-[acp] methyl ester <=> 3-Ketoglutaryl-[acp] methyl ester. Malonyl-[acp] methyl ester + Malonyl-[acyl-carrier protein] <=> 3-Ketoglutaryl-[acp] methyl ester + CO2 + Acyl-carrier protein (R10115, EC 2.3.1.179, 2.3.1.41). Catalysed by 3-oxoacyl-[acyl-carrier-protein] synthase I: BI380_01975, BI380_05395, BI380_18265; 3-oxoacyl-[acyl-carrier-protein] synthase II: BI380_01990, BI380_26660, BI380_28925.
(3) 3-Ketoglutaryl-[acp] methyl ester <=> 3-Hydroxyglutaryl-[acp] methyl ester. 3-Ketoglutaryl-[acp] methyl ester + NADPH + H+ <=> 3-Hydroxyglutaryl-[acp] methyl ester + NADP+ (R10116, EC 1.1.1.100). Catalysed by 3-oxoacyl-[acyl-carrier protein] reductase: BI380_01105, BI380_01985, BI380_02395, BI380_12820, BI380_27295, BI380_28220, fabG.
(4) 3-Hydroxyglutaryl-[acp] methyl ester <=> Enoylglutaryl-[acp] methyl ester. 3-Hydroxyglutaryl-[acp] methyl ester <=> Enoylglutaryl-[acp] methyl ester + H2O (R10117, EC 4.2.1.59). Catalysed by 3-hydroxyacyl-[acyl-carrier-protein] dehydratase: BI380_30980.
(5) Enoylglutaryl-[acp] methyl ester <=> Glutaryl-[acp] methyl ester. Enoylglutaryl-[acp] methyl ester + NADPH + H+ <=> Glutaryl-[acp] methyl ester + NADP+ (R10118, EC 1.3.1.10). Catalysed by enoyl-[acyl-carrier protein] reductase I: BI380_08450, BI380_20915.
(6) Glutaryl-[acp] methyl ester <=> 3-Ketopimeloyl-[acp] methyl ester. Glutaryl-[acp] methyl ester + Malonyl-[acyl-carrier protein] <=> 3-Ketopimeloyl-[acp] methyl ester + CO2 + Acyl-carrier protein (R10119, EC 2.3.1.179, 2.3.1.41). Catalysed by 3-oxoacyl-[acyl-carrier-protein] synthase I: BI380_01975, BI380_05395, BI380_18265; 3-oxoacyl-[acyl-carrier-protein] synthase II: BI380_01990, BI380_26660, BI380_28925.
(7) 3-Ketopimeloyl-[acp] methyl ester <=> 3-Hydroxypimeloyl-[acp] methyl ester. 3-Ketopimeloyl-[acp] methyl ester + NADPH + H+ <=> 3-Hydroxypimeloyl-[acp] methyl ester + NADP+ (R10120, EC 1.1.1.100). Catalysed by 3-oxoacyl-[acyl-carrier protein] reductase: BI380_01105, BI380_01985, BI380_02395, BI380_12820, BI380_27295, BI380_28220, fabG.
(8) 3-Hydroxypimeloyl-[acp] methyl ester <=> Enoylpimeloyl-[acp] methyl ester. 3-Hydroxypimeloyl-[acp] methyl ester <=> Enoylpimeloyl-[acp] methyl ester + H2O (R10121, EC 4.2.1.59). Catalysed by 3-hydroxyacyl-[acyl-carrier-protein] dehydratase: BI380_30980.
(9) Enoylpimeloyl-[acp] methyl ester <=> Pimeloyl-[acyl-carrier protein] methyl ester. Enoylpimeloyl-[acp] methyl ester + NADPH + H+ <=> Pimeloyl-[acyl-carrier protein] methyl ester + NADP+ (R10122, EC 1.3.1.10). Catalysed by enoyl-[acyl-carrier protein] reductase I: BI380_08450, BI380_20915.
(10) Pimeloyl-[acyl-carrier protein] methyl ester <=> Pimeloyl-[acyl-carrier protein]. Reaction R09725. No gene is listed for this step.

Reaction sequence 64 (genes listed for only part of it)
(1) D-Glyceraldehyde 3-phosphate + Pyruvate <=> 1-Deoxy-D-xylulose 5-phosphate. Pyruvate + D-Glyceraldehyde 3-phosphate <=> 1-Deoxy-D-xylulose 5-phosphate + CO2 (R05636, EC 2.2.1.7). Catalysed by 1-deoxy-D-xylulose-5-phosphate synthase: BI380_13020.
(2) 1-Deoxy-D-xylulose 5-phosphate <=> 2-C-Methyl-D-erythritol 4-phosphate. 2-C-Methyl-D-erythritol 4-phosphate + NADP+ <=> 1-Deoxy-D-xylulose 5-phosphate + NADPH + H+ (R05688, EC 1.1.1.267). Catalysed by 1-deoxy-D-xylulose-5-phosphate reductoisomerase: BI380_30955.
(3) 2-C-Methyl-D-erythritol 4-phosphate <=> 4-(Cytidine 5'-diphospho)-2-C-methyl-D-erythritol. 2-C-Methyl-D-erythritol 4-phosphate + CTP <=> 4-(Cytidine 5'-diphospho)-2-C-methyl-D-erythritol + Diphosphate (R05633, EC 2.7.7.60). Catalysed by 2-C-methyl-D-erythritol 4-phosphate cytidylyltransferase: BI380_09395.
(4) 4-(Cytidine 5'-diphospho)-2-C-methyl-D-erythritol <=> 2-Phospho-4-(cytidine 5'-diphospho)-2-C-methyl-D-erythritol. 4-(Cytidine 5'-diphospho)-2-C-methyl-D-erythritol + ATP <=> 2-Phospho-4-(cytidine 5'-diphospho)-2-C-methyl-D-erythritol + ADP (R05634, EC 2.7.1.148). Catalysed by 4-diphosphocytidyl-2-C-methyl-D-erythritol kinase: BI380_27960.
(5) 2-Phospho-4-(cytidine 5'-diphospho)-2-C-methyl-D-erythritol <=> 2-C-Methyl-D-erythritol 2,4-cyclodiphosphate. 2-Phospho-4-(cytidine 5'-diphospho)-2-C-methyl-D-erythritol <=> 2-C-Methyl-D-erythritol 2,4-cyclodiphosphate + CMP (R05637, EC 4.6.1.12). Catalysed by 2-C-methyl-D-erythritol 2,4-cyclodiphosphate synthase: BI380_09390.
(6) 2-C-Methyl-D-erythritol 2,4-cyclodiphosphate <=> 1-Hydroxy-2-methyl-2-butenyl 4-diphosphate. 2-C-Methyl-D-erythritol 2,4-cyclodiphosphate + 2 Reduced ferredoxin <=> 1-Hydroxy-2-methyl-2-butenyl 4-diphosphate + H2O + 2 Oxidized ferredoxin (R08689, EC 1.17.7.1). Catalysed by (E)-4-hydroxy-3-methylbut-2-enyl-diphosphate synthase: BI380_30170. Alternatively: 1-Hydroxy-2-methyl-2-butenyl 4-diphosphate + H2O + Oxidized flavodoxin <=> 2-C-Methyl-D-erythritol 2,4-cyclodiphosphate + Reduced flavodoxin (R10859, EC 1.17.7.3). Catalysed by (E)-4-hydroxy-3-methylbut-2-enyl-diphosphate synthase: BI380_30170.
(7) 1-Hydroxy-2-methyl-2-butenyl 4-diphosphate <=> Isopentenyl diphosphate. 1-Hydroxy-2-methyl-2-butenyl 4-diphosphate + 2 Reduced ferredoxin + 2 H+ <=> Isopentenyl diphosphate + 2 Oxidized ferredoxin + H2O (R05884, EC 1.17.7.4). Catalysed by 4-hydroxy-3-methylbut-2-en-1-yl diphosphate reductase: BI380_15160.
(8) Isopentenyl diphosphate <=> Dimethylallyl diphosphate. Reaction R01123. No gene is listed for this step.

Reaction sequence 65 (genes listed for only part of it)
(1) L-Methionine <=> S-Adenosyl-L-methionine. Orthophosphate + Diphosphate + S-Adenosyl-L-methionine <=> ATP + L-Methionine + H2O (R00177, EC 2.5.1.6). Catalysed by S-adenosylmethionine synthetase: BI380_27090.
(2) S-Adenosyl-L-methionine <=> S-Adenosylmethioninamine. Reaction R00178. No gene is listed for this step.
(3) S-Adenosylmethioninamine <=> 5'-Methylthioadenosine. S-Adenosylmethioninamine + Putrescine <=> 5'-Methylthioadenosine + Spermidine (R01920, EC 2.5.1.16). Catalysed by spermidine synthase: BI380_21010, BI380_28195, BI380_31995.
(4) 5'-Methylthioadenosine <=> 5-Methylthio-D-ribose. 5'-Methylthioadenosine + H2O <=> Adenine + 5-Methylthio-D-ribose (R01401, EC 3.2.2.9). Catalysed by adenosylhomocysteine nucleosidase: BI380_19930.
(5) 5-Methylthio-D-ribose <=> S-Methyl-5-thio-D-ribose 1-phosphate. Reaction R04143. No gene is listed for this step.
  Alternative to steps 4-5: 5'-Methylthioadenosine <=> S-Methyl-5-thio-D-ribose 1-phosphate. 5'-Methylthioadenosine + Orthophosphate <=> Adenine + S-Methyl-5-thio-D-ribose 1-phosphate (R01402, EC 2.4.2.28). Catalysed by purine-nucleoside/S-methyl-5'-thioadenosine phosphorylase / adenosine deaminase: BI380_04235.
(6) S-Methyl-5-thio-D-ribose 1-phosphate <=> S-Methyl-5-thio-D-ribulose 1-phosphate. Reaction R04420. No gene is listed for this step.
(7) S-Methyl-5-thio-D-ribulose 1-phosphate <=> 2,3-Diketo-5-methylthiopentyl-1-phosphate. Reaction R07392. No gene is listed for this step.
(8) 2,3-Diketo-5-methylthiopentyl-1-phosphate <=> 2-Hydroxy-3-keto-5-methylthiopentenyl-1-phosphate. Reaction R07393. No gene is listed for this step.
(9) 2-Hydroxy-3-keto-5-methylthiopentenyl-1-phosphate <=> 1,2-Dihydroxy-5-(methylthio)pent-1-en-3-one. 2-Hydroxy-3-keto-5-methylthiopentenyl-1-phosphate + H2O <=> 1,2-Dihydroxy-5-(methylthio)pent-1-en-3-one + Orthophosphate (R07394, EC 3.1.3.87). Catalysed by 2-hydroxy-3-keto-5-methylthiopentenyl-1-phosphate phosphatase: BI380_22385.
(10) 1,2-Dihydroxy-5-(methylthio)pent-1-en-3-one <=> 4-Methylthio-2-oxobutanoic acid. 1,2-Dihydroxy-5-(methylthio)pent-1-en-3-one + Oxygen <=> 4-Methylthio-2-oxobutanoic acid + Formate (R07364, EC 1.13.11.54). Catalysed by 1,2-dihydroxy-3-keto-5-methylthiopentene dioxygenase: BI380_01830.
(11) 4-Methylthio-2-oxobutanoic acid <=> L-Methionine. 4-Methylthio-2-oxobutanoic acid + L-Glutamate <=> L-Methionine + 2-Oxoglutarate (R07396, EC 2.6.1.57). Catalysed by aromatic-amino-acid transaminase: BI380_06025, BI380_13380.

Name of this pathway: Metabolic pathways - Delftia tsuruhatensis
KEGG pathway dts01100
